Pathway: ABC transporters - Pseudomonas sp. KUIN-1
KEGG pathway psku02010
Organism: Pseudomonas sp. KUIN-1 (Prokaryotes > Bacteria > other Gammaproteobacteria > Pseudomonas)
The steps and any description are KEGG's general ones. This genome's genes are matched to them by orthology.
Class: Environmental Information Processing > Membrane transport

[Interactions and regulation (reference wiring, genes placed by orthology)]
  Sulfate/Thiosulfate is linked to the complex of cysA + KUIN1_00870 [cysW] + KUIN1_00880 [cysU] + KUIN1_33450 [cysP] (relation type not given).
  Orthophosphate is linked to the complex of pstB1/pstB2 + KUIN1_30540 [pstA]/KUIN1_51040 [pstA] + KUIN1_30550 [pstC]/KUIN1_51050 [pstC] + KUIN1_24720 [pstS]/KUIN1_30560 [pstS]/KUIN1_51060 [pstS] (relation type not given).
  L-Lysine/L-Arginine/L-Ornithine is linked to the complex of KUIN1_38410 [hisQ] + KUIN1_38420 [hisM] + KUIN1_38440 [hisP] (relation type not given).
  Orthophosphoric monoester is linked to the complex of phnC2/phnC1 + KUIN1_22470 [phnE]/KUIN1_07060 [phnE]/KUIN1_07070 [phnE] + KUIN1_22460 [phnD]/KUIN1_07090 [phnD] (relation type not given).
  L-Histidine is linked to the complex of KUIN1_38440 [hisP] + KUIN1_38410 [hisQ] + KUIN1_38420 [hisM] + KUIN1_38400 [hisJ] (relation type not given).
  Lipopolysaccharide is linked to the complex of KUIN1_06230 [wzt]/KUIN1_09720 [wzt] + KUIN1_06220 [wzm]/KUIN1_09730 [wzm] (relation type not given).
  Alkanesulfonate is linked to the complex of ssuB1 group (ssuB1, ssuB2, ssuB3, KUIN1_03430 [ssuB]) + KUIN1_25150 [ssuC] group (KUIN1_25150 [ssuC], KUIN1_35630 [ssuC], KUIN1_49210 [ssuC], KUIN1_03440 [ssuC]) + KUIN1_22040 [ssuA] group (KUIN1_22040 [ssuA], KUIN1_25160 [ssuA], KUIN1_35680 [ssuA], KUIN1_48320 [ssuA], KUIN1_49220 [ssuA], KUIN1_03450 [ssuA]) (relation type not given).
  L-Glutamate/L-Aspartate is linked to the complex of KUIN1_38830 [gltL] + KUIN1_38810 [gltJ] + KUIN1_38820 [gltK] + KUIN1_21620 [gltI]/KUIN1_38800 [gltI] (relation type not given).
  Fe3+ is linked to the complex of KUIN1_38730 [afuC] + KUIN1_02460 [afuB] + KUIN1_02440 [afuA] (relation type not given).
  Molybdate is linked to the complex of modC + KUIN1_27510 [modB] + KUIN1_27500 [modA]/KUIN1_31190 [modA] (relation type not given).
  L-Cystine is linked to the complex of KUIN1_03640 [tcyC] + KUIN1_03650 [tcyB] + KUIN1_03660 [tcyA] (relation type not given).
  L-Amino acid is linked to the complex of KUIN1_11160 [aapP] + KUIN1_11150 [aapM] + KUIN1_11140 [aapQ] + KUIN1_11130 [aapJ] (relation type not given).
  Lipoprotein is linked to the complex of lolD + KUIN1_18930 [lolC_E_F]/KUIN1_18950 [lolC_E_F] (relation type not given).
  Putrescine is linked to the complex of KUIN1_49050 [potI] + KUIN1_49070 [potG] + KUIN1_25130 [potF]/KUIN1_49080 [potF]/KUIN1_49090 [potF] + KUIN1_49060 [potH] (relation type not given).
  L-Arginine/L-Ornithine is linked to the complex of KUIN1_35320 [aotP] + KUIN1_35350 [aotQ] + KUIN1_35340 [aotM] + KUIN1_35360 [aotJ] (relation type not given).
  Lipopolysaccharide is linked to the complex of KUIN1_41260 [lptB] + KUIN1_11350 [lptG] + KUIN1_11340 [lptF] (relation type not given).
  Heme is linked to the complex of ccmA + KUIN1_33540 [ccmB] + KUIN1_33530 [ccmC] (relation type not given).
  Maltose/Maltodextrin is linked to KUIN1_24320 [malK]/KUIN1_11600 [msmX] (relation type not given).
  Betaine/Choline/L-Proline is linked to the complex of KUIN1_47160 [proV]/KUIN1_48400 [proV] + KUIN1_47150 [proW]/KUIN1_48390 [proW] + KUIN1_28340 [proX] group (KUIN1_28340 [proX], KUIN1_37190 [proX], KUIN1_37390 [proX], KUIN1_47140 [proX], KUIN1_48380 [proX], KUIN1_00280 [proX]) (relation type not given).
  Betaine/Choline/L-Proline is linked to the complex of KUIN1_42490 [opuA] + KUIN1_42500 [opuBD]/KUIN1_42520 [opuBD] + KUIN1_42510 [opuC] (relation type not given).
  Galactose oligosaccharide/Cyclomaltodextrin/Maltodextrin is linked to KUIN1_24320 [malK]/KUIN1_11600 [msmX] (relation type not given).
  L-Lysine/L-Arginine/L-Ornithine is linked to the complex of KUIN1_49570 [putative lysine/arginine/ornithine/histidine/octopine transport system permease protein] + KUIN1_49550 [putative lysine/arginine/ornithine/histidine/octopine transport system ATP-binding protein] + KUIN1_49580 [putative lysine/arginine/ornithine/histidine/octopine transport system permease protein] + KUIN1_49560 [putative lysine/arginine/ornithine/histidine/octopine transport system substrate-binding protein] (relation type not given).
  L-Valine/L-Leucine/L-Isoleucine is linked to the complex of KUIN1_38120 [livF]/KUIN1_06120 [livF] + livG/KUIN1_06110 [livG] + livM/KUIN1_06100 [livM] + KUIN1_38090 [livH]/KUIN1_06090 [livH] + KUIN1_22010 [livK]/KUIN1_38080 [livK]/KUIN1_06080 [livK] (relation type not given).
  Melibiose/Raffinose/Isomaltotriose is linked to KUIN1_11600 [msmX] (relation type not given).
  Mannitol/D-Sorbitol is linked to the complex of KUIN1_24320 [malK]/KUIN1_11600 [msmX] + KUIN1_24330 [smoG] + KUIN1_24340 [smoF] + KUIN1_24350 [smoE]/KUIN1_48200 [smoE] (relation type not given).
  D-Methionine is linked to the complex of metN1/metN2 + KUIN1_02840 [metI]/KUIN1_03560 [metI] + KUIN1_02850 [metQ]/KUIN1_03320 [metQ]/KUIN1_03580 [metQ] (relation type not given).
  Urea is linked to the complex of KUIN1_21960 [urtE]/KUIN1_44330 [urtE] + KUIN1_21970 [urtD]/KUIN1_44320 [urtD] + KUIN1_21980 [urtC]/KUIN1_44310 [urtC] + KUIN1_21990 [urtB]/KUIN1_44300 [urtB] + KUIN1_22000 [urtA]/KUIN1_44290 [urtA] (relation type not given).
  Sucrose/Maltose/alpha,alpha-Trehalose is linked to KUIN1_11600 [msmX] (relation type not given).
  Dipeptide/Heme/5-Aminolevulinate is linked to the complex of dppF + KUIN1_42420 [dppD] + KUIN1_42410 [dppC] + KUIN1_42400 [dppB] + KUIN1_42350 [dppA] group (KUIN1_42350 [dppA], KUIN1_42360 [dppA], KUIN1_42370 [dppA], KUIN1_42390 [dppA], KUIN1_02230 [dppA]) (relation type not given).
  alpha,alpha-Trehalose/Maltose is linked to the complex of KUIN1_24320 [malK] + KUIN1_07740 [thuG] + KUIN1_07750 [thuF] + KUIN1_07760 [thuE] (relation type not given).
  Cellobiose is linked to KUIN1_11600 [msmX] (relation type not given).
  alpha-1,5-L-Arabinobiose/alpha-1,5-L-Arabinotriose/alpha-1,5-L-Arabinotetraose is linked to KUIN1_11600 [msmX] (relation type not given).
  Chitobiose is linked to KUIN1_11600 [msmX] (relation type not given).
  Fe(III)dicitrate is linked to the complex of fecB + fecC + fecE + KUIN1_06790 [fecD] (relation type not given).
  Phospholipid is linked to the complex of KUIN1_41210 [mlaF] + KUIN1_41200 [mlaE] + KUIN1_41180 [mlaC] + KUIN1_41190 [mlaD] + KUIN1_41170 [mlaB] (relation type not given).
  D-Glucose/D-Mannose is linked to the complex of KUIN1_11600 [msmX] + KUIN1_11590 [gtsC] + KUIN1_11580 [gtsB] + KUIN1_11570 [gtsA] (relation type not given).
  Adenosine/Inosine/Uridine is linked to the complex of KUIN1_06770 [bmpA]/KUIN1_10390 [bmpA]/KUIN1_12190 [bmpA] + KUIN1_06850 [nupC]/KUIN1_10420 [nupC]/KUIN1_12170 [nupC] + KUIN1_06870 [nupA]/KUIN1_10400 [nupA]/KUIN1_12140 [nupA] + KUIN1_06860 [nupB]/KUIN1_10410 [nupB]/KUIN1_12180 [nupB] (relation type not given).
  Zinc cation is linked to the complex of znuC/KUIN1_19360 [znuC] + KUIN1_19350 [znuB]/KUIN1_02800 [znuB] + KUIN1_19370 [znuA]/KUIN1_02770 [znuA] (relation type not given).
  L-Arabinose is linked to the complex of araG + araH + KUIN1_23640 [araF] (relation type not given).
  D-Xylose is linked to the complex of xylG + KUIN1_28030 [xylH] + KUIN1_28010 [xylF] (relation type not given).
  AI-2/D-Ribose/D-Xylose is linked to the complex of KUIN1_21420 [rbsA]/KUIN1_27920 [rbsA]/KUIN1_07890 [rbsA] + KUIN1_21430 [rbsC] group (KUIN1_21430 [rbsC], KUIN1_27900 [rbsC], KUIN1_27910 [rbsC], KUIN1_07880 [rbsC]) + KUIN1_21410 [rbsB]/KUIN1_27930 [rbsB]/KUIN1_07900 [rbsB] (relation type not given).
  Xylitol is linked to the complex of KUIN1_25550 [xltA] + KUIN1_25540 [xltB] + KUIN1_25530 [xltC] (relation type not given).
  sn-Glycerol 3-phosphate is linked to the complex of KUIN1_45080 [ugpC] + ugpE + KUIN1_45060 [ugpA] + KUIN1_45050 [ugpB] (relation type not given).
  myo-Inositol is linked to the complex of KUIN1_32230 [inositol transport system ATP-binding protein] + KUIN1_32220 [inositol transport system permease protein] + KUIN1_32240 [inositol transport system substrate-binding protein] (relation type not given).
  Glycerol is linked to the complex of KUIN1_17230 [glpS] + KUIN1_17260 [glpQ] + KUIN1_17250 [glpP] + KUIN1_17280 [glpV] + KUIN1_17240 [glpT] (relation type not given).

[Genes]
  KUIN1_33450: sulfate ABC transporter substrate-binding protein [K02048]
  KUIN1_00890: ABC transporter permease [K23163]
  KUIN1_00880: sulfate ABC transporter permease subunit CysT [K02046]
  KUIN1_00870: sulfate ABC transporter permease subunit CysW [K02047]
  cysA (KUIN1_00860): sulfate/thiosulfate import ATP-binding protein CysA [K02045; EC 7.3.2.3]
  KUIN1_22040: ABC transporter substrate-binding protein [K15553]
  KUIN1_25160: sulfonate ABC transporter substrate-binding protein [K15553]
  KUIN1_35680: ABC transporter substrate-binding protein [K15553]
  KUIN1_48320: aliphatic sulfonate ABC transporter substrate-binding protein [K15553]
  KUIN1_49220: sulfonate ABC transporter substrate-binding protein [K15553]
  KUIN1_03450: sulfonate ABC transporter substrate-binding protein [K15553]
  KUIN1_25150: ABC transporter permease [K15554]
  KUIN1_35630: ABC transporter permease [K15554]
  KUIN1_49210: sulfonate ABC transporter [K15554]
  KUIN1_03440: ABC transporter permease [K15554]
  ssuB1 (KUIN1_25140): aliphatic sulfonates import ATP-binding protein SsuB 1 [K15555; EC 7.6.2.14]
  ssuB2 (KUIN1_35620): aliphatic sulfonates import ATP-binding protein SsuB 2 [K15555; EC 7.6.2.14]
  ssuB3 (KUIN1_49200): aliphatic sulfonates import ATP-binding protein SsuB 3 [K15555; EC 7.6.2.14]
  KUIN1_03430: sulfonate ABC transporter ATP-binding lipoprotein [K15555; EC 7.6.2.14]
  KUIN1_27500: molybdate ABC transporter substrate-binding protein [K02020]
  KUIN1_31190: ABC transporter substrate-binding protein [K02020]
  KUIN1_27510: molybdenum ABC transporter permease subunit [K02018]
  modC (KUIN1_27520): molybdenum import ATP-binding protein ModC [K02017; EC 7.3.2.5]
  KUIN1_02440: iron ABC transporter substrate-binding protein [K02012]
  KUIN1_02460: binding-protein-dependent transport system inner membrane protein [K02011]
  KUIN1_38730: iron ABC transporter ATP-binding protein [K02010; EC 7.2.2.7]
  KUIN1_25130: polyamine ABC transporter substrate-binding protein [K11073]
  KUIN1_49080: polyamine ABC transporter substrate-binding protein [K11073]
  KUIN1_49090: polyamine ABC transporter substrate-binding protein [K11073]
  KUIN1_49050: putrescine ABC transporter permease PotI [K11074]
  KUIN1_49060: putrescine ABC transporter permease [K11075]
  KUIN1_49070: polyamine-transporting ATPase [K11076; EC 7.6.2.16]
  KUIN1_28340: glycine/betaine ABC transporter substrate-binding protein [K02002]
  KUIN1_37190: glycine/betaine ABC transporter substrate-binding protein [K02002]
  KUIN1_37390: histidine ABC transporter substrate-binding protein [K02002]
  KUIN1_47140: glycine/betaine ABC transporter substrate-binding protein [K02002]
  KUIN1_48380: histidine ABC transporter substrate-binding protein [K02002]
  KUIN1_00280: glycine/betaine ABC transporter substrate-binding protein [K02002]
  KUIN1_47150: choline ABC transporter permease subunit [K02001]
  KUIN1_48390: ABC transporter permease [K02001]
  KUIN1_47160: choline ABC transporter ATP-binding protein [K02000; EC 7.6.2.9]
  KUIN1_48400: ABC transporter ATP-binding protein [K02000; EC 7.6.2.9]
  KUIN1_42510: glycine/betaine ABC transporter substrate-binding protein [K05845]
  KUIN1_42500: choline ABC transporter permease [K05846]
  KUIN1_42520: glycine/betaine ABC transporter permease [K05846]
  KUIN1_42490: glycine/betaine ABC transporter ATP-binding protein [K05847; EC 7.6.2.9]
  KUIN1_24320: sugar ABC transporter ATP-binding protein [K10111; EC 7.5.2.-]
  KUIN1_11600: sugar ABC transporter ATP-binding protein [K10112; EC 7.5.2.-]
  KUIN1_24350: sugar ABC transporter substrate-binding protein [K10227]
  KUIN1_48200: sugar ABC transporter substrate-binding protein [K10227]
  KUIN1_24340: sugar ABC transporter permease [K10228]
  KUIN1_24330: mannitol ABC transporter permease [K10229]
  KUIN1_07760: sugar ABC transporter substrate-binding protein [K10236]
  KUIN1_07750: ABC transporter permease [K10237]
  KUIN1_07740: sugar ABC transporter permease [K10238]
  KUIN1_41180: toluene tolerance protein [K07323]
  KUIN1_41190: outer membrane lipid asymmetry maintenance protein MlaD [K02067]
  KUIN1_41200: ABC transporter permease [K02066]
  KUIN1_41170: anti-sigma factor antagonist [K07122]
  KUIN1_41210: ABC transporter ATP-binding protein [K02065]
  KUIN1_06770: BMP family ABC transporter substrate-binding protein [K07335]
  KUIN1_10390: BMP family ABC transporter substrate-binding protein [K07335]
  KUIN1_12190: BMP family ABC transporter substrate-binding protein [K07335]
  KUIN1_06860: ABC transporter permease [K23535]
  KUIN1_10410: ABC transporter permease [K23535]
  KUIN1_12180: ABC transporter permease [K23535]
  KUIN1_06850: ABC transporter permease [K23536]
  KUIN1_10420: ABC transporter permease [K23536]
  KUIN1_12170: ABC transporter permease [K23536]
  KUIN1_06870: ABC transporter [K23537]
  KUIN1_10400: ABC transporter ATP-binding protein [K23537]
  KUIN1_12140: ABC transporter ATP-binding protein [K23537]
  KUIN1_11570: sugar ABC transporter substrate-binding protein [K17315]
  KUIN1_11580: sugar ABC transporter permease [K17316]
  KUIN1_11590: sugar ABC transporter permease [K17317]
  KUIN1_21410: LacI family transcriptional regulator [K10439]
  KUIN1_27930: sugar ABC transporter substrate-binding protein [K10439]
  KUIN1_07900: sugar ABC transporter substrate-binding protein [K10439]
  KUIN1_21430: ABC transporter permease [K10440]
  KUIN1_27900: branched-chain amino acid ABC transporter permease [K10440]
  KUIN1_27910: ABC transporter permease [K10440]
  KUIN1_07880: inner-membrane translocator [K10440]
  KUIN1_21420: sugar ABC transporter ATP-binding protein [K10441; EC 7.5.2.7]
  KUIN1_27920: sugar ABC transporter [K10441; EC 7.5.2.7]
  KUIN1_07890: ABC transporter ATP-binding protein [K10441; EC 7.5.2.7]
  rbsD (KUIN1_21470): D-ribose pyranase [K06726; EC 5.4.99.62]
  KUIN1_23640: L-arabinose-binding periplasmic protein [K10537]
  araH (KUIN1_23660): L-arabinose ABC transporter permease AraH [K10538]
  araG (KUIN1_23650): arabinose import ATP-binding protein AraG [K10539; EC 7.5.2.12]
  KUIN1_28010: D-xylose ABC transporter substrate-binding protein [K10543]
  KUIN1_28030: xylose ABC transporter permease [K10544]
  xylG (KUIN1_28020): xylose import ATP-binding protein XylG [K10545; EC 7.5.2.10]
  KUIN1_25530: sugar ABC transporter substrate-binding protein [K17205]
  KUIN1_25540: sugar ABC transporter permease [K17206]
  KUIN1_25550: enolase [K17207]
  KUIN1_32240: rhizopine-binding protein [K17213]
  KUIN1_32220: inner-membrane translocator [K17214]
  KUIN1_32230: putative ribose/galactose/methyl galactoside import ATP-binding protein [K17215]
  KUIN1_17280: ABC transporter substrate-binding protein [K17321]
  KUIN1_17250: ABC transporter permease [K17322]
  KUIN1_17260: ABC transporter permease [K17323]
  KUIN1_17230: ABC transporter [K17324]
  KUIN1_17240: ABC transporter ATP-binding protein [K17325]
  KUIN1_45050: glycerol-3-phosphate ABC transporter substrate-binding protein [K05813]
  KUIN1_45060: glycerol-3-phosphate transporter permease [K05814]
  ugpE (KUIN1_45070): sn-glycerol-3-phosphate transport system permease protein UgpE [K05815]
  KUIN1_45080: ABC transporter ATP-binding protein [K05816; EC 7.6.2.10]
  KUIN1_24720: membrane protein [K02040]
  KUIN1_30560: phosphate-binding protein PstS [K02040]
  KUIN1_51060: phosphate-binding protein [K02040]
  KUIN1_30550: phosphate transport system permease protein [K02037]
  KUIN1_51050: phosphate ABC transporter permease [K02037]
  KUIN1_30540: phosphate transport system permease protein PstA [K02038]
  KUIN1_51040: phosphate transport system permease protein PstA [K02038]
  pstB1 (KUIN1_30530): phosphate import ATP-binding protein PstB 1 [K02036; EC 7.3.2.1]
  pstB2 (KUIN1_51030): phosphate import ATP-binding protein PstB 2 [K02036; EC 7.3.2.1]
  KUIN1_22460: phosphonate ABC transporter substrate-binding protein [K02044]
  KUIN1_07090: putative selenate ABC transporter substrate-binding protein [K02044]
  KUIN1_22470: phosphonate ABC transporter, permease protein PhnE [K02042]
  KUIN1_07060: phosphonate ABC transporter, permease protein PhnE [K02042]
  KUIN1_07070: ABC transporter permease [K02042]
  phnC2 (KUIN1_22450): phosphonates import ATP-binding protein PhnC 2 [K02041; EC 7.3.2.2]
  phnC1 (KUIN1_07080): phosphonates import ATP-binding protein PhnC 1 [K02041; EC 7.3.2.2]
  KUIN1_38420: histidine/lysine/arginine/ornithine ABC transporter permease HisM [K10015]
  KUIN1_38410: histidine/lysine/arginine/ornithine ABC transporter permease HisQ [K10016]
  KUIN1_38440: histidine/lysine/arginine/ornithine ABC transporter ATP-binding protein HisP [K10017; EC 7.4.2.1]
  KUIN1_38400: ABC transporter substrate-binding protein [K10014]
  KUIN1_21620: amino acid ABC transporter substrate-binding protein [K10001]
  KUIN1_38800: amino acid ABC transporter substrate-binding protein [K10001]
  KUIN1_38820: glutamate/aspartate transporter permease GltK [K10002]
  KUIN1_38810: amino acid ABC transporter permease [K10003]
  KUIN1_38830: arginine ABC transporter ATP-binding protein [K10004; EC 7.4.2.1]
  KUIN1_11130: amino acid ABC transporter substrate-binding protein [K09969]
  KUIN1_11140: amino acid ABC transporter permease [K09970]
  KUIN1_11150: amino acid ABC transporter permease [K09971]
  KUIN1_11160: arginine ABC transporter ATP-binding protein [K09972; EC 7.4.2.1]
  KUIN1_03660: cystine transporter subunit [K02424]
  KUIN1_03650: amino acid ABC transporter permease [K10009]
  KUIN1_03640: L-cystine ABC transporter ATP-binding protein YecC [K10010; EC 7.4.2.1]
  KUIN1_35360: ABC transporter substrate-binding protein [K10022]
  KUIN1_35340: ABC transporter permease [K10023]
  KUIN1_35350: histidine/lysine/arginine/ornithine ABC transporter permease HisQ [K10024]
  KUIN1_35320: histidine/lysine/arginine/ornithine ABC transporter ATP-binding protein HisP [K10025; EC 7.4.2.1]
  KUIN1_49560: amino acid ABC transporter [K23055]
  KUIN1_49570: ABC transporter permease [K23056]
  KUIN1_49580: ABC transporter permease [K23057]
  KUIN1_49550: ATP-binding protein [K23058; EC 7.4.2.1]
  KUIN1_22010: hypothetical protein [K01999]
  KUIN1_38080: branched chain amino acid ABC transporter substrate-binding protein [K01999]
  KUIN1_06080: branched chain amino acid ABC transporter substrate-binding protein [K01999]
  KUIN1_38090: branched-chain amino acid ABC transporter permease [K01997]
  KUIN1_06090: branched-chain amino acid ABC transporter permease [K01997]
  livM (KUIN1_38100): branched-chain amino acid ABC transporter permease [K01998]
  KUIN1_06100: branched-chain amino acid ABC transporter permease [K01998]
  livG (KUIN1_38110): ABC transporter ATP-binding protein [K01995]
  KUIN1_06110: ABC transporter ATP-binding protein [K01995]
  KUIN1_38120: high-affinity branched-chain amino acid transport ATP-binding protein [K01996]
  KUIN1_06120: high-affinity branched-chain amino acid transport ATP-binding protein [K01996]
  KUIN1_02850: methionine ABC transporter substrate-binding protein [K02073]
  KUIN1_03320: methionine ABC transporter substrate-binding protein [K02073]
  KUIN1_03580: methionine ABC transporter substrate-binding protein [K02073]
  KUIN1_02840: metal ABC transporter permease [K02072]
  KUIN1_03560: metal ABC transporter permease [K02072]
  metN1 (KUIN1_02830): methionine import ATP-binding protein MetN 1 [K02071]
  metN2 (KUIN1_03570): methionine import ATP-binding protein MetN 2 [K02071]
  KUIN1_22000: urea ABC transporter substrate-binding protein [K11959]
  KUIN1_44290: urea ABC transporter substrate-binding protein [K11959]
  KUIN1_21990: branched-chain amino acid ABC transporter permease [K11960]
  KUIN1_44300: branched-chain amino acid ABC transporter permease [K11960]
  KUIN1_21980: urea ABC transporter permease subunit UrtC [K11961]
  KUIN1_44310: urea ABC transporter permease subunit UrtC [K11961]
  KUIN1_21970: ABC transporter ATP-binding protein [K11962]
  KUIN1_44320: ABC transporter ATP-binding protein [K11962]
  KUIN1_21960: ABC transporter ATP-binding protein [K11963]
  KUIN1_44330: ABC transporter ATP-binding protein [K11963]
  KUIN1_42350: ABC transporter substrate-binding protein [K12368]
  KUIN1_42360: ABC transporter substrate-binding protein [K12368]
  KUIN1_42370: ABC transporter substrate-binding protein [K12368]
  KUIN1_42390: ABC transporter substrate-binding protein [K12368]
  KUIN1_02230: ABC transporter substrate-binding protein [K12368]
  KUIN1_42400: peptide ABC transporter permease [K12369]
  KUIN1_42410: dipeptide ABC transporter permease DppC [K12370]
  KUIN1_42420: ABC transporter ATP-binding protein [K12371]
  dppF (KUIN1_42430): ABC transporter ATP-binding protein [K12372]
  KUIN1_28190: ABC transporter substrate-binding protein [K13893]
  KUIN1_01320: ABC transporter substrate-binding protein [K13893]
  KUIN1_17440: ABC transporter substrate-binding protein [K13893]
  KUIN1_17450: ABC transporter substrate-binding protein [K13893]
  KUIN1_28200: microcin C ABC transporter permease YejB [K13894]
  KUIN1_01330: microcin C ABC transporter permease YejB [K13894]
  KUIN1_17430: microcin C ABC transporter permease YejB [K13894]
  KUIN1_28210: ABC transporter permease [K13895]
  KUIN1_01340: ABC transporter permease [K13895]
  KUIN1_17420: ABC transporter permease [K13895]
  KUIN1_28220: ABC transporter ATP-binding protein [K13896]
  KUIN1_01350: ABC transporter ATP-binding protein [K13896]
  KUIN1_17410: ABC transporter ATP-binding protein [K13896]
  fecB (KUIN1_06810): iron siderophore-binding protein [K23181]
  KUIN1_06790: iron dicitrate transporter [K23182]
  fecC (KUIN1_06800): iron-dicitrate transporter permease subunit [K23183]
  fecE (KUIN1_06780): ferric citrate ABC transporter ATP-binding protein FecE [K23184; EC 7.2.2.18]
  KUIN1_19370: ABC transporter substrate-binding protein [K09815]
  KUIN1_02770: zinc ABC transporter substrate-binding protein [K09815]
  KUIN1_19350: zinc ABC transporter permease [K09816]
  KUIN1_02800: zinc transporter [K09816]
  KUIN1_19360: manganese ABC transporter ATP-binding protein [K09817; EC 7.2.2.20]
  znuC (KUIN1_02790): zinc import ATP-binding protein ZnuC [K09817; EC 7.2.2.20]
  KUIN1_06220: transport permease protein [K09690]
  KUIN1_09730: transport permease protein [K09690]
  KUIN1_06230: ABC transporter ATP-binding protein [K09691; EC 7.5.2.14]
  KUIN1_09720: sugar ABC transporter ATP-binding protein [K09691; EC 7.5.2.14]
  KUIN1_18930: multidrug ABC transporter substrate-binding protein [K09808]
  KUIN1_18950: multidrug ABC transporter substrate-binding protein [K09808]
  lolD (KUIN1_18940): lipoprotein-releasing system ATP-binding protein LolD [K09810; EC 7.6.2.-]
  KUIN1_33520: heme exporter protein D [K02196]
  KUIN1_33530: heme ABC transporter permease [K02195]
  KUIN1_33540: heme exporter protein B [K02194]
  ccmA (KUIN1_33550): cytochrome c biogenesis ATP-binding export protein CcmA [K02193; EC 7.6.2.5]
  KUIN1_11340: LPS export ABC transporter permease LptF [K07091]
  KUIN1_11350: LPS export ABC transporter permease LptG [K11720]
  KUIN1_41260: ABC transporter ATP-binding protein [K06861; EC 7.5.2.5]
  KUIN1_47520: cell division protein FtsX [K09811]
  KUIN1_47530: cell division ATP-binding protein FtsE [K09812]
  msbA (KUIN1_05470): lipid A export ATP-binding/permease protein MsbA [K11085; EC 7.5.2.6]
  KUIN1_28460: hypothetical protein [K18893]
  KUIN1_37910: multidrug ABC transporter ATP-binding protein [K18893]
  KUIN1_31110: peptidase [K12536]
  macB1 (KUIN1_19550): macrolide export ATP-binding/permease protein MacB 1 [K05685; EC 7.6.2.-]
  macB2 (KUIN1_26090): macrolide export ATP-binding/permease protein MacB 2 [K05685; EC 7.6.2.-]
  KUIN1_19490: cyclic peptide transporter [K06160]
  KUIN1_26000: ATP-binding protein [K06161]
  KUIN1_42300: ABC transporter ATP-binding protein [K02471]
